One subsystem of SRR9206185.asm1 (Gibbons-Lab/2021_microbiome_course_data), a genome-scale metabolic model of an organism or community that the file does not name: 5 reactions and 3 genes.
The model file names no subsystems; reactions are grouped by the subsystem or pathway that their identifiers have in BiGG, VMH, KEGG or MetaCyc, so a group may be only a fragment of its pathway.

reaction | equation | compartment | EC | gene rule | PMID
Adenosine 5'-phosphosulfate reductase; | Adenosine 5'-phosphosulfate + Reduced thioredoxin → AMP + 2 H+ + Sulfite + Oxidized thioredoxin | cytosol | 1.8.4.10 | k141_108_45 or k141_117_130 | -
FMNH2 dependent monooxygenase | Reduced FMN + O2 + Taurine → Aminoacetaldehyde + FMN C17H19N4O9P + H2O + H+ + Sulfite | cytosol | - | - | -
Aminoacetaldehyde oxidation | Aminoacetaldehyde + H2O + NAD+ ⇌ Glycine + 2 H+ + NADH | cytosol | - | - | -
Metanesulfonate reductase  NADPH2 | Methanethiol + 3 H2O + 3 NADP+ ⇌ 4 H+ + Methanesulfonate + 3 NADPH | cytosol | 1.8.2.2 | - | -
Sulfite reductase (menaquinol) periplasmic | 2 H+ [periplasm] + 3 Menaquinol 8 [cytosol] + Sulfite [periplasm] → 3 H2O [periplasm] + Hydrogen sulfide [periplasm] + 3 Menaquinone 8 [cytosol] | several | - | k141_48_93 | -

Subsystem: Sulfur metabolism